Galactose metabolism in Corynebacterium pseudotuberculosis Cp162
Subsystem of Path2Models BMID000000142446, a genome-scale metabolic model of Corynebacterium pseudotuberculosis Cp162. It holds 14 reactions and 11 genes.
The model assigns no subsystems; reactions are grouped by the KEGG pathway of their KEGG reaction, so a group may be only a fragment of its pathway. Arrows are two-way because the pipeline did not curate directions.

1. alpha-D-Glucose 1-phosphate 1,6-phosphomutase, EC 5.4.2.10, 5.4.2.2, 5.4.2.5, 5.4.2.6, 5.4.2.8
   alpha-D-glucose 6-phosphate(2-) <=> alpha-D-glucose 1-phosphate(2-)  (intracellular)
   Genes: Cp162_1666

2. UTP:alpha-D-glucose-1-phosphate uridylyltransferase, EC 2.7.7.9
   H(+) + diphosphate(3-) + UDP-D-glucose(2-) <=> H(+) + UTP (3-) + alpha-D-glucose 1-phosphate(2-)  (intracellular)
   Genes: Cp162_0665

3. UDP-glucose:alpha-D-galactose-1-phosphate uridylyltransferase, EC 2.7.7.12
   alpha-D-galactose 1-phosphate(2-) + UDP-D-glucose(2-) <=> alpha-D-glucose 1-phosphate(2-) + UDP-alpha-D-galactose  (intracellular)
   Genes: Cp162_0808

4. UDP-glucose 4-epimerase, EC 5.1.3.2
   UDP-D-glucose(2-) <=> UDP-alpha-D-galactose  (intracellular)
   Genes: Cp162_1213

5. UTP:alpha-D-galactose-1-phosphate uridylyltransferase, EC 2.7.7.10
   H(+) + diphosphate(3-) + UDP-alpha-D-galactose <=> H(+) + UTP (3-) + alpha-D-galactose 1-phosphate(2-)  (intracellular)
   Genes: Cp162_0808

6. ATP:D-galactose 1-phosphotransferase, EC 2.7.1.6
   H(+) + alpha-D-galactose 1-phosphate(2-) + ADP <=> ATP + D-galactopyranose  (intracellular)
   Genes: Cp162_0809 or Cp162_1464

7. UTP:D-Tagatose 6-phosphate 1-phosphotransferase, EC 2.7.1.11
   2 H(+) + D-tagatose 1,6-bisphosphate + UDP <=> UTP (3-) + D-tagatofuranose 6-phosphate(2-)  (intracellular)
   Genes: Cp162_0878

8. ATP:D-tagatose-6-phosphate 1-phosphotransferase, EC 2.7.1.11, 2.7.1.144, 2.7.1.145, 2.7.1.56
   H(+) + D-tagatose 1,6-bisphosphate + ADP <=> ATP + D-tagatofuranose 6-phosphate(2-)  (intracellular)
   Genes: Cp162_0878

9. CTP:D-Tagatose 6-phosphate 1-phosphotransferase, EC 2.7.1.11
   2 H(+) + D-tagatose 1,6-bisphosphate + CDP <=> CTP(3-) + D-tagatofuranose 6-phosphate(2-)  (intracellular)
   Genes: Cp162_0878

10. ITP:D-Tagatose 6-phosphate 1-phosphotransferase, EC 2.7.1.11
   2 H(+) + D-tagatose 1,6-bisphosphate + IDP <=> ITP(3-) + D-tagatofuranose 6-phosphate(2-)  (intracellular)
   Genes: Cp162_0878

11. ATP:alpha-D-glucose 6-phosphotransferase, EC 2.7.1.1, 2.7.1.2
   H(+) + alpha-D-glucose 6-phosphate(2-) + ADP <=> ATP + alpha-D-glucose  (intracellular)
   Genes: Cp162_1416 or Cp162_2040 or Cp162_1203

12. alpha-D-Glucose 6-phosphate phosphohydrolase, EC 3.1.3.9
   H2O + alpha-D-glucose 6-phosphate(2-) <=> phosphate + alpha-D-glucose  (intracellular)
   Genes: Cp162_1203 or Cp162_1416 or Cp162_2040

13. Stachyose fructohydrolase, EC 3.2.1.26
   stachyose + H2O <=> beta-D-fructofuranose + manninotriose  (intracellular)
   Genes: Cp162_0785

14. Raffinose fructohydrolase, EC 3.2.1.26
   H2O + raffinose <=> melibiose + beta-D-fructofuranose  (intracellular)
   Genes: Cp162_0785